One subsystem of bin22.mdl (vicru93/Community-scale-metabolic-modelling-in-AD), a genome-scale metabolic model of an organism or community that the file does not name: 3 reactions and 6 genes.
The model file names no subsystems; reactions are grouped by the subsystem or pathway that their identifiers have in BiGG, VMH, KEGG or MetaCyc, so a group may be only a fragment of its pathway.

1. dTTP:alpha-D-glucose-1-phosphate thymidylyltransferase, EC 2.7.7.24
   Glucose-1-phosphate + TTP → PPi + dTDPglucose  (cytosol)
   Genes: bin22.fa_assembly.RAST.CDS.606_mRNA and bin22.fa_assembly.RAST.CDS.606
   Rhea 15228; KEGG R02328; MetaNetX MNXR140045, MNXR141930

2. dTDPglucose 4,6-hydro-lyase, EC 4.2.1.46
   dTDPglucose → H2O + dTDP-4-oxo-6-deoxy-D-glucose  (cytosol)
   Genes: bin22.fa_assembly.RAST.CDS.1130 and bin22.fa_assembly.RAST.CDS.1130_mRNA
   Rhea 17224; KEGG R06513; MetaNetX MNXR104761

3. ATP:D-glucose 6-phosphotransferase, EC 2.7.1.1, 2.7.1.2
   ATP + D-Glucose ⇌ ADP + H+ + D-glucose-6-phosphate  (cytosol)
   Genes: bin22.fa_assembly.RAST.CDS.564 and bin22.fa_assembly.RAST.CDS.564_mRNA
   Rhea 17828; KEGG R00299; MetaNetX MNXR100612, MNXR140070

Genes: bin22.fa_assembly.RAST.CDS.1130, bin22.fa_assembly.RAST.CDS.1130_mRNA, bin22.fa_assembly.RAST.CDS.606_mRNA, bin22.fa_assembly.RAST.CDS.606, bin22.fa_assembly.RAST.CDS.564, bin22.fa_assembly.RAST.CDS.564_mRNA

Subsystem: Streptomycin biosynthesis